Model Exported from COBRA Toolbox (hongzhonglu/yeast_GEM_multi_omics_analysis): Glycolysis / gluconeogenesis
Organism: Saccharomyces cerevisiae S288C
25 reactions and 42 genes.

1. mitochondrial alcohol dehydrogenase
   acetaldehyde + H+ + NADH => ethanol + NAD  (cytoplasm)
   Genes: ADH4 or ADH3

2. aldehyde dehydrogenase (acetylaldehyde, NAD)
   acetaldehyde + H2O + NAD => acetate + 2 H+ + NADH  (cytoplasm)
   Genes: ALD4

3. D-fructose 1-phosphate D-glyceraldehyde-3-phosphate-lyase
   D-fructose 1-phosphate <=> D-glyceraldehyde + dihydroxyacetone phosphate  (cytoplasm)
   Genes: FBA1

4. fructose-bisphosphate aldolase
   D-fructose 1,6-bisphosphate <=> dihydroxyacetone phosphate + glyceraldehyde 3-phosphate  (cytoplasm)
   Genes: FBA1

5. sedoheptulose 1,7-bisphosphate D-glyceraldehyde-3-phosphate-lyase
   sedoheptulose 1,7-bisphosphate <=> D-erythrose 4-phosphate + dihydroxyacetone phosphate  (cytoplasm)
   Genes: FBA1

6. triose-phosphate isomerase
   dihydroxyacetone phosphate <=> glyceraldehyde 3-phosphate  (cytoplasm)
   Genes: TPI1

7. glyceraldehyde-3-phosphate dehydrogenase
   glyceraldehyde 3-phosphate + NAD + phosphate <=> 1,3-bisphospho-D-glycerate + H+ + NADH  (cytoplasm)
   Genes: TDH3 or TDH1 or TDH2

8. diphosphoglyceromutase
   1,3-bisphospho-D-glycerate <=> 2,3-bisphospho-D-glyceric acid + H+  (cytoplasm)
   Genes: GPM1

9. phosphoglycerate kinase
   1,3-bisphospho-D-glycerate + ADP <=> 3-phosphonato-D-glycerate(3-) + ATP  (cytoplasm)
   Genes: PGK1

10. phosphoglycerate mutase
   3-phosphonato-D-glycerate(3-) <=> 2-phospho-D-glyceric acid  (cytoplasm)
   Genes: YOR283W or GPM1

11. enolase
   2-phospho-D-glyceric acid <=> H2O + phosphoenolpyruvate  (cytoplasm)
   Genes: ERR2 or ENO1 or ENO2 or ERR3 or ERR1

12. pyruvate kinase
   ADP + H+ + phosphoenolpyruvate => ATP + pyruvate  (cytoplasm)
   Genes: CDC19 or PYK2

13. pyruvate decarboxylase
   H+ + pyruvate => acetaldehyde + CO2  (cytoplasm)
   Genes: PDC6 or PDC1 or PDC5

14. aldehyde dehydrogenase (acetaldehyde, NADP)
   acetaldehyde + H2O + NADP(+) => acetate + 2 H+ + NADPH  (cytoplasm)
   Genes: ALD6

15. pyruvate decarboxylase (acetoin-forming)
   acetaldehyde + H+ + pyruvate => (R)-acetoin + CO2  (cytoplasm)
   Genes: PDC6 or PDC1 or PDC5

16. alcohol dehydrogenase, (acetaldehyde to ethanol)
   acetaldehyde + H+ + NADH => ethanol + NAD  (cytoplasm)
   Genes: ADH5 or ADH1

17. acetaldehyde dehydrogenase
   acetaldehyde + H2O + NAD => acetate + 2 H+ + NADH  (cytoplasm)
   Genes: HFD1 or ALD2 or ALD5 or ALD4
   Note: MetaNetX ID curated (PR #220) | KEGG ID curated (PR #220) | model.S(601,851) curated (PR #222)

18. hexokinase (D-fructose:ATP)
   ATP + D-fructose => ADP + D-fructose 6-phosphate + H+  (cytoplasm)
   Genes: NGK1 or HXK1 or HXK2

19. glucose-6-phosphate isomerase
   D-glucose 6-phosphate <=> D-fructose 6-phosphate  (cytoplasm)
   Genes: PGI1
   Note: alternative MetaNetX ID MNXR130328 (PR #220)

20. hexokinase (D-glucose:ATP)
   ATP + D-glucose => ADP + D-glucose 6-phosphate + H+  (cytoplasm)
   Genes: NGK1 or GLK1 or HXK1 or HXK2 or EMI2

21. hexokinase (D-mannose:ATP)
   ATP + D-mannose => ADP + D-mannose 6-phosphate + H+  (cytoplasm)
   Genes: NGK1 or HXK1 or HXK2

22. phosphofructokinase (s7p)
   ATP + sedoheptulose 7-phosphate => ADP + H+ + sedoheptulose 1,7-bisphosphate  (cytoplasm)
   Genes: PFK1 and PFK2

23. pyruvate dehydrogenase
   CoA + NAD + pyruvate => acetyl-CoA + CO2 + NADH  (cytoplasm)
   Genes: PDB1 and PDA1 and LPD1 and PDX1 and LAT1

24. alpha-D-Glucose 6-phosphate ketol-isomerase
   alpha-D-Glucose 6-phosphate <=> beta-D-Glucose 6-phosphate  (cytoplasm)
   Genes: YMR099C
   Note: added after new annotation (PR #142)

25. D-glucose 1-epimerase
   alpha-D-Glucose <=> beta-D-Glucose  (cytoplasm)
   Genes: GAL10
   Note: New rxns from databases curation (PR #304)

Genes: ADH4, ADH3, ALD6, ALD4, FBA1, GPM1, ERR2, ENO1, ENO2, ERR3, ERR1, PGI1, TDH3, TDH1, TDH2, NGK1, HXK1, HXK2, GLK1, EMI2, PFK1, PFK2, PGK1, YOR283W, PDC6, PDC1, PDC5, PDB1, PDA1, LPD1, PDX1, LAT1, CDC19, PYK2, TPI1, ADH5, ADH1, HFD1, ALD2, ALD5, YMR099C, GAL10